Folate Metabolism in Thermotoga maritima MSB8
Subsystem of Thermotoga_maritima_MSB8_GCF_000008545.1 (wupeng1998/PEAR), a genome-scale metabolic model of Thermotoga maritima MSB8. It holds 13 reactions and 11 genes.
The model file names no subsystems; reactions are grouped by the subsystem or pathway that their identifiers have in BiGG, VMH, KEGG or MetaCyc, so a group may be only a fragment of its pathway.

reaction | equation | compartment | EC | gene rule | PMID
FTHFLi: Formate-tetrahydrofolate ligase | ATP + Formate + 5,6,7,8-Tetrahydrofolate => 10-Formyltetrahydrofolate + ADP + Phosphate | cytosol | 6.3.4.3 | WP_010865397.1 | -
MTHFC: Methenyltetrahydrofolate cyclohydrolase | H2O + 5,10-Methenyltetrahydrofolate <=> 10-Formyltetrahydrofolate + H+ | cytosol | 1.5.1.15, 1.5.1.5, 3.5.4.9 | WP_010865397.1 or WP_004082313.1 | -
MTHFR2: 5,10-methylenetetrahydrofolate reductase (NADH) | 2 H+ + 5,10-Methylenetetrahydrofolate + Nicotinamide adenine dinucleotide - reduced => 5-Methyltetrahydrofolate + Nicotinamide adenine dinucleotide | cytosol | 1.5.1.20, 1.5.1.54 | WP_004082974.1 | -
THFGLUS: TetrahydrofolateL glutamate gamma ligase  ADP forming | ATP + L-Glutamate + 5,6,7,8-Tetrahydrofolate => ADP + H+ + Phosphate + Tetrahydrofolyl Glu 2 | cytosol | 6.3.2.17 | WP_010865066.1 | -
FTCD: Formimidoyltransferase cyclodeaminase reversible | 5-Formiminotetrahydrofolate + 2 H+ => 5,10-Methenyltetrahydrofolate + Ammonium | cytosol | 4.3.1.4 | WP_004080786.1 or WP_004081967.1 | -
THFAT: Tetrahydrofolate aminomethyltransferase | H2O + 5,10-Methenyltetrahydrofolate => 5-Formyltetrahydrofolate + H+ | cytosol | 2.1.2.1, 2.1.2.10 | WP_004081014.1 or WP_004082884.1 | -
MTHFD: Methylenetetrahydrofolate dehydrogenase (NADP) | 5,10-Methylenetetrahydrofolate + Nicotinamide adenine dinucleotide phosphate <=> 5,10-Methenyltetrahydrofolate + Nicotinamide adenine dinucleotide phosphate - reduced | cytosol | 1.5.1.5, 3.5.4.9 | WP_010865397.1 or WP_004082313.1 | -
FPGS_1: Folylpolyglutamate Synthetase | ATP + 4 L-Glutamate + 5,6,7,8-Tetrahydrofolate => Pentaglutamyl folate (THF) + ADP + 3 H2O + H+ + Phosphate | cytosol | - | WP_010865066.1 | -
AKP1: Alkaline phosphatase  Dihydroneopterin | 2-Amino-4-hydroxy-6-(erythro-1,2,3-trihydroxypropyl)dihydropteridine triphosphate + 3 H2O => Dihydroneopterin + 2 H+ + 3 Phosphate | cytosol | 3.1.3.1 | WP_004082772.1 | -
MTHFD2i: Methylenetetrahydrofolate dehydrogenase  NAD | 5,10-Methylenetetrahydrofolate + Nicotinamide adenine dinucleotide => 5,10-Methenyltetrahydrofolate + Nicotinamide adenine dinucleotide - reduced | cytosol | 1.5.1.15 | WP_004082313.1 | -
FOLD3: Dihydropteroate synthase | 2 Amino 4 hydroxy 6 hydroxymethyl 7 8 dihydropteridine diphosphate C7H8N5O8P2 + 4-Aminobenzoate => Dihydropteroate + Diphosphate | cytosol | 2.5.1.15 | WP_004082506.1 | -
FOLR2: Folate reductase | Folate + Nicotinamide adenine dinucleotide phosphate - reduced => 7,8-Dihydrofolate + Nicotinamide adenine dinucleotide phosphate | cytosol | 1.5.1.3 | WP_004082129.1 | -
MTHFR3: 5 10 methylenetetrahydrofolatereductase  NADPH | 2396 H+ + 1198 5,10-Methylenetetrahydrofolate + 1198 Nicotinamide adenine dinucleotide phosphate - reduced => 1198 5-Methyltetrahydrofolate + 1198 Nicotinamide adenine dinucleotide phosphate | cytosol | 1.5.1.20 | WP_004082974.1 | -